One subsystem of blankName (saracardoso/Metabolic_Models), a genome-scale metabolic model of Homo sapiens: 44 reactions and 17 genes.

1. MAR07501
   chondroitin sulfate A (GalNAc4S-GlcA) proteoglycan + H2O -> [protein]-L-serine + chondroitin sulfate A (GalNAc4S-GlcA), free chain  (lysosome) Closed in the default model.

2. MAR07502, EC 3.1.6.12
   chondroitin sulfate A (GalNAc4S-GlcA), free chain + H2O -> chondroitin sulfate A (GalNAc4S-GlcA), degradation product 1 + H+ + sulfate  (lysosome)
   Genes: ARSB Closed in the default model.

3. MAR07504, EC 3.2.1.52
   chondroitin sulfate A (GalNAc4S-GlcA), degradation product 1 + H2O -> chondroitin sulfate A (GalNAc4S-GlcA), degradation product 2 + N-acetylgalactosamine  (lysosome)
   Genes: HEXB or HEXD or HEXA Closed in the default model.

4. MAR07505, EC 3.2.1.31
   chondroitin sulfate A (GalNAc4S-GlcA), degradation product 2 + H2O -> chondroitin sulfate A (GalNAc4S-GlcA), degradation product 3 + glucuronate  (lysosome)
   Genes: KL or GUSB Closed in the default model.

5. MAR07506, EC 3.1.6.12
   chondroitin sulfate A (GalNAc4S-GlcA), degradation product 3 + H2O -> chondroitin sulfate A (GalNAc4S-GlcA), degradation product 4 + H+ + sulfate  (lysosome)
   Genes: ARSB

6. MAR07507, EC 3.2.1.35, 3.2.1.52
   chondroitin sulfate A (GalNAc4S-GlcA), degradation product 4 + H2O -> chondroitin sulfate A (GalNAc4S-GlcA), degradation product 5 + N-acetylgalactosamine  (lysosome)
   Genes: HEXB or HYAL2 or HYAL4 or SPAM1 or HYAL1 or HEXD or HYAL3 or HEXA

7. MAR07508
   chondroitin sulfate A (GalNAc4S-GlcA), degradation product 5 + 4 H2O -> D-xylose + 2 galactose + glucuronate + H+ + sulfate  (lysosome)

8. MAR07503, EC 3.2.1.35, 3.2.1.52
   chondroitin sulfate A (GalNAc4S-GlcA), free chain + 2 H2O -> chondroitin sulfate A (GalNAc4S-GlcA), degradation product 2 + H+ + N-acetylgalactosamine + sulfate  (lysosome)
   Genes: HEXB or HYAL2 or HYAL4 or SPAM1 or HYAL1 or HEXD or HYAL3 or HEXA Closed in the default model.

9. MAR07513
   chondroitin sulfate B - dermatan sulfate (IdoA2S-GalNAc4S) proteoglycan + H2O -> [protein]-L-serine + chondroitin sulfate B - dermatan sulfate (IdoA2S-GalNAc4S), free chain  (lysosome)

10. MAR07514, EC 3.1.6.12
   chondroitin sulfate B - dermatan sulfate (IdoA2S-GalNAc4S), free chain + H2O -> chondroitin sulfate B - dermatan sulfate (IdoA2S-GalNAc4S), degradation product 1 + H+ + sulfate  (lysosome)
   Genes: ARSB Closed in the default model.

11. MAR07516, EC 3.2.1.52
   chondroitin sulfate B - dermatan sulfate (IdoA2S-GalNAc4S), degradation product 1 + H2O -> chondroitin sulfate B - dermatan sulfate (IdoA2S-GalNAc4S), degradation product 2 + N-acetylgalactosamine  (lysosome)
   Genes: HEXB or HEXD or HEXA Closed in the default model.

12. MAR07517, EC 3.1.6.13
   chondroitin sulfate B - dermatan sulfate (IdoA2S-GalNAc4S), degradation product 2 + H2O -> chondroitin sulfate B - dermatan sulfate (IdoA2S-GalNAc4S), degradation product 3 + H+ + sulfate  (lysosome)
   Genes: IDS

13. MAR07518, EC 3.2.1.76
   chondroitin sulfate B - dermatan sulfate (IdoA2S-GalNAc4S), degradation product 3 + H2O -> chondroitin sulfate A (GalNAc4S-GlcA), degradation product 3 + L-iduronic acid  (lysosome)
   Genes: IDUA

14. MAR07515, EC 3.2.1.35, 3.2.1.52
   chondroitin sulfate B - dermatan sulfate (IdoA2S-GalNAc4S), free chain + 2 H2O -> chondroitin sulfate B - dermatan sulfate (IdoA2S-GalNAc4S), degradation product 2 + H+ + N-acetylgalactosamine + sulfate  (lysosome)
   Genes: HEXB or HYAL2 or HYAL4 or SPAM1 or HYAL1 or HEXD or HYAL3 or HEXA

15. MAR07525
   chondroitin sulfate C (GalNAc6S-GlcA) proteoglycan + H2O -> [protein]-L-serine + chondroitin sulfate C (GalNAc6S-GlcA), free chain  (lysosome)

16. MAR07526, EC 3.1.6.4, 3.2.1.18, 3.2.1.23, 3.4.16.5
   chondroitin sulfate C (GalNAc6S-GlcA), free chain + H2O -> chondroitin sulfate C (GalNAc6S-GlcA), degradation product 1 + H+ + sulfate  (lysosome)
   Genes: CTSA and GALNS and GLB1 and NEU1

17. MAR07528, EC 3.2.1.52
   chondroitin sulfate C (GalNAc6S-GlcA), degradation product 1 + H2O -> chondroitin sulfate C (GalNAc6S-GlcA), degradation product 2 + N-acetylgalactosamine  (lysosome)
   Genes: HEXB or HEXD or HEXA

18. MAR07529, EC 3.2.1.31
   chondroitin sulfate C (GalNAc6S-GlcA), degradation product 2 + H2O -> chondroitin sulfate C (GalNAc6S-GlcA), degradation product 3 + glucuronate  (lysosome)
   Genes: KL or GUSB

19. MAR07530, EC 3.1.6.4, 3.2.1.18, 3.2.1.23, 3.4.16.5
   chondroitin sulfate C (GalNAc6S-GlcA), degradation product 3 + H2O -> chondroitin sulfate C (GalNAc6S-GlcA), degradation product 4 + H+ + sulfate  (lysosome)
   Genes: CTSA and GALNS and GLB1 and NEU1

20. MAR07532, EC 3.2.1.52
   chondroitin sulfate C (GalNAc6S-GlcA), degradation product 4 + H2O -> chondroitin sulfate C (GalNAc6S-GlcA), degradation product 5 + N-acetylgalactosamine  (lysosome)
   Genes: HEXB or HEXD or HEXA

21. MAR07533
   chondroitin sulfate C (GalNAc6S-GlcA), degradation product 5 + 4 H2O -> D-xylose + 2 galactose + glucuronate + H+ + sulfate  (lysosome)

22. MAR07531, EC 3.2.1.52
   chondroitin sulfate C (GalNAc6S-GlcA), degradation product 3 + 2 H2O -> chondroitin sulfate C (GalNAc6S-GlcA), degradation product 5 + H+ + N-acetylgalactosamine + sulfate  (lysosome)
   Genes: HEXB or HEXD or HEXA Closed in the default model.

23. MAR07527, EC 3.2.1.52
   chondroitin sulfate C (GalNAc6S-GlcA), free chain + 2 H2O -> chondroitin sulfate C (GalNAc6S-GlcA), degradation product 2 + H+ + N-acetylgalactosamine + sulfate  (lysosome)
   Genes: HEXB or HEXD or HEXA Closed in the default model.

24. MAR07541
   chondroitin sulfate D (GlcNAc6S-GlcA2S) proteoglycan + H2O -> [protein]-L-serine + chondroitin sulfate D (GlcNAc6S-GlcA2S), free chain  (lysosome)

25. MAR07542, EC 3.1.6.4, 3.2.1.18, 3.2.1.23, 3.4.16.5
   chondroitin sulfate D (GlcNAc6S-GlcA2S), free chain + H2O -> chondroitin sulfate D (GlcNAc6S-GlcA2S), degradation product 1 + H+ + sulfate  (lysosome)
   Genes: CTSA and GALNS and GLB1 and NEU1

26. MAR07544, EC 3.2.1.52
   chondroitin sulfate D (GlcNAc6S-GlcA2S), degradation product 1 + H2O -> chondroitin sulfate D (GlcNAc6S-GlcA2S), degradation product 2 + N-acetylgalactosamine  (lysosome)
   Genes: HEXB or HEXD or HEXA

27. MAR07545
   chondroitin sulfate D (GlcNAc6S-GlcA2S), degradation product 2 + H2O -> chondroitin sulfate D (GlcNAc6S-GlcA2S), degradation product 3 + H+ + sulfate  (lysosome)

28. MAR07546, EC 3.2.1.31
   chondroitin sulfate D (GlcNAc6S-GlcA2S), degradation product 3 + H2O -> chondroitin sulfate D (GlcNAc6S-GlcA2S), degradation product 4 + glucuronate  (lysosome)
   Genes: KL or GUSB

29. MAR07547, EC 3.1.6.4, 3.2.1.18, 3.2.1.23, 3.4.16.5
   chondroitin sulfate D (GlcNAc6S-GlcA2S), degradation product 4 + H2O -> chondroitin sulfate D (GlcNAc6S-GlcA2S), degradation product 5 + H+ + sulfate  (lysosome)
   Genes: CTSA and GALNS and GLB1 and NEU1

30. MAR07549, EC 3.2.1.52
   chondroitin sulfate D (GlcNAc6S-GlcA2S), degradation product 5 + H2O -> chondroitin sulfate D (GlcNAc6S-GlcA2S), degradation product 6 + N-acetylgalactosamine  (lysosome)
   Genes: HEXB or HEXD or HEXA

31. MAR07550
   chondroitin sulfate D (GlcNAc6S-GlcA2S), degradation product 6 + H2O -> chondroitin sulfate C (GalNAc6S-GlcA), degradation product 5 + H+ + sulfate  (lysosome)

32. MAR07548, EC 3.2.1.52
   chondroitin sulfate D (GlcNAc6S-GlcA2S), degradation product 4 + 2 H2O -> chondroitin sulfate D (GlcNAc6S-GlcA2S), degradation product 6 + H+ + N-acetylgalactosamine + sulfate  (lysosome)
   Genes: HEXB or HEXD or HEXA Closed in the default model.

33. MAR07543, EC 3.2.1.52
   chondroitin sulfate D (GlcNAc6S-GlcA2S), free chain + 2 H2O -> chondroitin sulfate D (GlcNAc6S-GlcA2S), degradation product 2 + H+ + N-acetylgalactosamine + sulfate  (lysosome)
   Genes: HEXB or HEXD or HEXA Closed in the default model.

34. MAR07557
   chondroitin sulfate E (GalNAc4,6diS-GlcA) proteoglycan + H2O -> [protein]-L-serine + chondroitin sulfate E (GalNAc4,6diS-GlcA), free chain  (lysosome)

35. MAR07558, EC 3.1.6.12
   chondroitin sulfate E (GalNAc4,6diS-GlcA), free chain + H2O -> chondroitin sulfate E (GalNAc4,6diS-GlcA), degradation product 1 + H+ + sulfate  (lysosome)
   Genes: ARSB

36. MAR07560, EC 3.1.6.4, 3.2.1.18, 3.2.1.23, 3.4.16.5
   chondroitin sulfate E (GalNAc4,6diS-GlcA), degradation product 1 + H2O -> chondroitin sulfate E (GalNAc4,6diS-GlcA), degradation product 2 + H+ + sulfate  (lysosome)
   Genes: CTSA and GALNS and GLB1 and NEU1

37. MAR07561, EC 3.2.1.52
   chondroitin sulfate E (GalNAc4,6diS-GlcA), degradation product 2 + H2O -> chondroitin sulfate E (GalNAc4,6diS-GlcA), degradation product 3 + N-acetylgalactosamine  (lysosome)
   Genes: HEXB or HEXD or HEXA

38. MAR07562, EC 3.2.1.31
   chondroitin sulfate E (GalNAc4,6diS-GlcA), degradation product 3 + H2O -> chondroitin sulfate E (GalNAc4,6diS-GlcA), degradation product 4 + glucuronate  (lysosome)
   Genes: KL or GUSB

39. MAR07563, EC 3.2.1.52
   chondroitin sulfate E (GalNAc4,6diS-GlcA), degradation product 4 + 3 H2O -> chondroitin sulfate E (GalNAc4,6diS-GlcA), degradation product 7 + 2 H+ + N-acetylgalactosamine + 2 sulfate  (lysosome)
   Genes: HEXB or HEXD or HEXA

40. MAR07567
   chondroitin sulfate E (GalNAc4,6diS-GlcA), degradation product 7 + 5 H2O -> D-xylose + 2 galactose + glucuronate + 2 H+ + 2 sulfate  (lysosome)

41. MAR07564, EC 3.1.6.12
   chondroitin sulfate E (GalNAc4,6diS-GlcA), degradation product 4 + H2O -> chondroitin sulfate E (GalNAc4,6diS-GlcA), degradation product 5 + H+ + sulfate  (lysosome)
   Genes: ARSB Closed in the default model.

42. MAR07565, EC 3.4.16.5, 3.2.1.35, 3.1.6.4, 3.2.1.23
   chondroitin sulfate E (GalNAc4,6diS-GlcA), degradation product 5 + H2O -> chondroitin sulfate E (GalNAc4,6diS-GlcA), degradation product 6 + H+ + sulfate  (lysosome)
   Genes: CTSA or HYAL2 or HYAL4 or SPAM1 or HYAL1 or GALNS or GLB1 or HYAL3 Closed in the default model.

43. MAR07566, EC 3.2.1.52
   chondroitin sulfate E (GalNAc4,6diS-GlcA), degradation product 6 + H2O -> chondroitin sulfate E (GalNAc4,6diS-GlcA), degradation product 7 + N-acetylgalactosamine  (lysosome)
   Genes: HEXB or HEXD or HEXA Closed in the default model.

44. MAR07559, EC 3.2.1.35, 3.2.1.52
   chondroitin sulfate E (GalNAc4,6diS-GlcA), free chain + 3 H2O -> chondroitin sulfate E (GalNAc4,6diS-GlcA), degradation product 3 + 2 H+ + N-acetylgalactosamine + 2 sulfate  (lysosome)
   Genes: HEXB or HYAL2 or HYAL4 or SPAM1 or HYAL1 or HEXD or HYAL3 or HEXA Closed in the default model.

Genes: ARSB, HEXB, HYAL2, HYAL4, SPAM1, HYAL1, HEXD, HYAL3, HEXA, KL, GUSB, IDS, IDUA, CTSA, GALNS, GLB1, NEU1

Subsystem: Chondroitin sulfate degradation